Transport, periplasmatic in Escherichia coli MS 124 1 (part 3 of 6)
Subsystem of AGORA2 Escherichia coli MS 124 1, a genome-scale metabolic model of Escherichia coli MS 124 1, version 2.01. It holds 1169 reactions.

reaction | equation | compartment | EC | gene rule | PMID
CRVSM1tex: cerivastatin-M1 diffusion extracellular to periplasm | cerivastatin-M1 [extracellular space] ⇌ cerivastatin-M1 [periplasm] | several | - | - | -
CRVSM23tepp: beta-glucuronidase reaction product export cerivastatin-M23, periplasmatic | cerivastatin-M23 [cytosol] → cerivastatin-M23 [periplasm] | several | - | - | -
CRVSM23tex: cerivastatin-M23 diffusion extracellular to periplasm | cerivastatin-M23 [extracellular space] ⇌ cerivastatin-M23 [periplasm] | several | - | - | -
CSNtex: cytosine diffusion extracellular to periplasm | cytosine [extracellular space] ⇌ cytosine [periplasm] | several | - | - | -
CSNt2pp: cytosine transport in via proton symport, periplasmatic | cytosine [periplasm] + H+ [periplasm] → cytosine [cytosol] + H+ [cytosol] | several | - | - | -
CTBTtex: crotonobetaine diffusion extracellular to periplasm | crotonobetaine [extracellular space] ⇌ crotonobetaine [periplasm] | several | - | - | -
CTBTtpp: Crotonobetaine transport, periplasmatic | crotonobetaine [cytosol] → crotonobetaine [periplasm] | several | - | - | -
CU2tex: Cu2+ diffusion extracellular to periplasm | Cu2+ [extracellular space] ⇌ Cu2+ [periplasm] | several | - | - | -
Cuabcpp: Copper transport via ABC system, periplasmatic | ATP [cytosol] + Cu2+ [periplasm] + H2O [cytosol] → ADP [cytosol] + Cu2+ [cytosol] + H+ [cytosol] + phosphate [cytosol] | several | - | - | -
Cut1pp: Copper export via ATPase, periplasmatic | ATP [cytosol] + Cu2+ [cytosol] + H2O [cytosol] → ADP [cytosol] + Cu2+ [periplasm] + H+ [cytosol] + phosphate [cytosol] | several | - | - | -
CVM1GLUCtex: cerivastatin-M1-glucuronide diffusion extracellular to periplasm | cerivastatin-M1-glucuronide [extracellular space] ⇌ cerivastatin-M1-glucuronide [periplasm] | several | - | - | -
CVM1GLUCt2pp: Glucuronate transport in via proton symport cerivastatin-M1-glucuronide, periplasmatic | cerivastatin-M1-glucuronide [periplasm] + H+ [periplasm] → cerivastatin-M1-glucuronide [cytosol] + H+ [cytosol] | several | - | - | -
CVM23GLUCtex: cerivastatin-M23-glucuronide diffusion extracellular to periplasm | cerivastatin-M23-glucuronide [extracellular space] ⇌ cerivastatin-M23-glucuronide [periplasm] | several | - | - | -
CVM23GLUCt2pp: Glucuronate transport in via proton symport cerivastatin-M23-glucuronide, periplasmatic | cerivastatin-M23-glucuronide [periplasm] + H+ [periplasm] → cerivastatin-M23-glucuronide [cytosol] + H+ [cytosol] | several | - | - | -
CYNTtex: Cyanate diffusion extracellular to periplasm | Cyanate [extracellular space] ⇌ Cyanate [periplasm] | several | - | - | -
CYNTt2pp: Cyanate transport via proton symport, periplasmatic | Cyanate [periplasm] + H+ [periplasm] → Cyanate [cytosol] + H+ [cytosol] | several | - | - | -
CYTDtex: Cytidine diffusion extracellular to periplasm | Cytidine [extracellular space] ⇌ Cytidine [periplasm] | several | - | - | -
CYTDt2pp: cytidine transport in via proton symport, periplasmatic | Cytidine [periplasm] + H+ [periplasm] → Cytidine [cytosol] + H+ [cytosol] | several | - | - | -
CYTDt4pp: Cytidine Transport in via Sodium Symport, periplasmatic | Cytidine [periplasm] + Sodium [periplasm] → Cytidine [cytosol] + Sodium [cytosol] | several | - | - | -
CZPtex: Clonazepam diffusion extracellular to periplasm | Clonazepam [extracellular space] ⇌ Clonazepam [periplasm] | several | - | - | -
DAA_GLCtex: Deaminated Amiodarone Glucuronide (M14) diffusion extracellular to periplasm | Deaminated Amiodarone Glucuronide (M14) [extracellular space] ⇌ Deaminated Amiodarone Glucuronide (M14) [periplasm] | several | - | - | -
DAA_GLCt2pp: Glucuronate transport in via proton symport Deaminated Amiodarone Glucuronide (M14), periplasmatic | Deaminated Amiodarone Glucuronide (M14) [periplasm] + H+ [periplasm] → Deaminated Amiodarone Glucuronide (M14) [cytosol] + H+ [cytosol] | several | - | - | -
DAAtepp: beta-glucuronidase reaction product export Deaminated Amiodarone (M5), periplasmatic | Deaminated Amiodarone (M5) [cytosol] → Deaminated Amiodarone (M5) [periplasm] | several | - | - | -
DAAtex: Deaminated Amiodarone (M5) diffusion extracellular to periplasm | Deaminated Amiodarone (M5) [extracellular space] ⇌ Deaminated Amiodarone (M5) [periplasm] | several | - | - | -
DAD_2tex: 2-deoxyadenosine diffusion extracellular to periplasm | 2-deoxyadenosine [extracellular space] ⇌ 2-deoxyadenosine [periplasm] | several | - | - | -
DADNt2rpp: deoxyadenosine transport in via proton symport reversible, periplasmatic | 2-deoxyadenosine [periplasm] + H+ [periplasm] ⇌ 2-deoxyadenosine [cytosol] + H+ [cytosol] | several | - | - | -
DCF_GLCtex: Diclofenac Acyl Glucuronide diffusion extracellular to periplasm | Diclofenac Acyl Glucuronide [extracellular space] ⇌ Diclofenac Acyl Glucuronide [periplasm] | several | - | - | -
DCF_GLCt2pp: Glucuronate transport in via proton symport Diclofenac Acyl Glucuronide, periplasmatic | Diclofenac Acyl Glucuronide [periplasm] + H+ [periplasm] → Diclofenac Acyl Glucuronide [cytosol] + H+ [cytosol] | several | - | - | -
DCFtepp: beta-glucuronidase reaction product export Diclofenac, periplasmatic | Diclofenac [cytosol] → Diclofenac [periplasm] | several | - | - | -
DCFtex: Diclofenac diffusion extracellular to periplasm | Diclofenac [extracellular space] ⇌ Diclofenac [periplasm] | several | - | - | -
DCHACtex: deoxycholic acid diffusion extracellular to periplasm | deoxycholic acid [extracellular space] ⇌ deoxycholic acid [periplasm] | several | - | - | -
DCYTtex: Deoxycytidine diffusion extracellular to periplasm | Deoxycytidine [extracellular space] ⇌ Deoxycytidine [periplasm] | several | - | - | -
DCYTt2rpp: deoxycytidine transport in via proton symport reversible, periplasmatic | Deoxycytidine [periplasm] + H+ [periplasm] ⇌ Deoxycytidine [cytosol] + H+ [cytosol] | several | - | - | -
DDEA_GLCtex: Di-N-Desethylamiodarone Glucuronide Conjugate (DDEA_Glc)  diffusion extracellular to periplasm | Di-N-Desethylamiodarone Glucuronide Conjugate (DDEA_Glc) [extracellular space] ⇌ Di-N-Desethylamiodarone Glucuronide Conjugate (DDEA_Glc) [periplasm] | several | - | - | -
DDEA_GLCt2pp: Glucuronate transport in via proton symport Di-N-Desethylamiodarone Glucuronide Conjugate (DDEA_Glc), periplasmatic | Di-N-Desethylamiodarone Glucuronide Conjugate (DDEA_Glc) [periplasm] + H+ [periplasm] → Di-N-Desethylamiodarone Glucuronide Conjugate (DDEA_Glc) [cytosol] + H+ [cytosol] | several | - | - | -
DDEAtepp: beta-glucuronidase reaction product export Di-N-Desethylamiodarone (DDEA), periplasmatic | Di-N-Desethylamiodarone (DDEA) [cytosol] → Di-N-Desethylamiodarone (DDEA) [periplasm] | several | - | - | -
DDEAtex: Di-N-Desethylamiodarone (DDEA)  diffusion extracellular to periplasm | Di-N-Desethylamiodarone (DDEA) [extracellular space] ⇌ Di-N-Desethylamiodarone (DDEA) [periplasm] | several | - | - | -
DES_ASTZL_GLCtex: Desmethylastemozole Glucuronide diffusion extracellular to periplasm | Desmethylastemozole Glucuronide [extracellular space] ⇌ Desmethylastemozole Glucuronide [periplasm] | several | - | - | -
DES_ASTZL_GLCt2pp: Glucuronate transport in via proton symport Desmethylastemozole Glucuronide, periplasmatic | Desmethylastemozole Glucuronide [periplasm] + H+ [periplasm] → Desmethylastemozole Glucuronide [cytosol] + H+ [cytosol] | several | - | - | -
DES_ASTZLtepp: beta-glucuronidase reaction product export Desmethylastemizole, periplasmatic | Desmethylastemizole [cytosol] → Desmethylastemizole [periplasm] | several | - | - | -
DES_ASTZLtex: Desmethylastemizole diffusion extracellular to periplasm | Desmethylastemizole [extracellular space] ⇌ Desmethylastemizole [periplasm] | several | - | - | -
DFDCYTDtex: Gemcitabine diffusion extracellular to periplasm | Gemcitabine [extracellular space] ⇌ Gemcitabine [periplasm] | several | - | - | -
DFDCYTDDepp: Cytidine Deaminase (Gemcitabine), periplasmatic | Gemcitabine + H2O + H+ → 2,2-Difluorodeoxyuridine + Ammonium | periplasm | - | - | -
DFDURItex: 2,2-Difluorodeoxyuridine diffusion extracellular to periplasm | 2,2-Difluorodeoxyuridine [extracellular space] ⇌ 2,2-Difluorodeoxyuridine [periplasm] | several | - | - | -
DGCHOLtex: glycochenodeoxycholate diffusion extracellular to periplasm | glycochenodeoxycholate [extracellular space] ⇌ glycochenodeoxycholate [periplasm] | several | - | - | -
DGSNtex: Deoxyguanosine diffusion extracellular to periplasm | Deoxyguanosine [extracellular space] ⇌ Deoxyguanosine [periplasm] | several | - | - | -
DGSNt2pp: deoxyguanosine transport in via proton symport, periplasmatic | Deoxyguanosine [periplasm] + H+ [periplasm] → Deoxyguanosine [cytosol] + H+ [cytosol] | several | - | - | -
DH5FURAtex: 5,6-Dihydro-5-fluorouracil diffusion extracellular to periplasm | 5,6-Dihydro-5-fluorouracil [extracellular space] ⇌ 5,6-Dihydro-5-fluorouracil [periplasm] | several | - | - | -
DH5FURAtpp: 5,6-Dihydro 5-Fluoro Uracil Transport via Faciliated Diffusion, periplasmatic | 5,6-Dihydro-5-fluorouracil [periplasm] ⇌ 5,6-Dihydro-5-fluorouracil [cytosol] | several | - | - | -
DHCINNMtex: 2,3-dihydroxicinnamic acid diffusion extracellular to periplasm | 2,3-dihydroxicinnamic acid [extracellular space] ⇌ 2,3-dihydroxicinnamic acid [periplasm] | several | - | - | -
DHCINNMt2rpp: 2,3-dihydroxicinnamic acid transport in via proton symport reversible, periplasmatic | 2,3-dihydroxicinnamic acid [periplasm] + H+ [periplasm] ⇌ 2,3-dihydroxicinnamic acid [cytosol] + H+ [cytosol] | several | - | - | -
DHPPPNtex: 3-(2,3-Dihydroxyphenyl)propanoate diffusion extracellular to periplasm | 3-(2,3-Dihydroxyphenyl)propanoate [extracellular space] ⇌ 3-(2,3-Dihydroxyphenyl)propanoate [periplasm] | several | - | - | -
DHPPPNt2rpp: 3-(2,3-Dihydroxyphenyl)propanoate transport in via proton symport reversible, periplasmatic | 3-(2,3-Dihydroxyphenyl)propanoate [periplasm] + H+ [periplasm] ⇌ 3-(2,3-Dihydroxyphenyl)propanoate [cytosol] + H+ [cytosol] | several | - | - | -
DIGOXIN_GLCtex: Digoxin 16-Glucuronide diffusion extracellular to periplasm | Digoxin 16-Glucuronide [extracellular space] ⇌ Digoxin 16-Glucuronide [periplasm] | several | - | - | -
DIGOXIN_GLCt2pp: Glucuronate transport in via proton symport Digoxin 16-Glucuronide, periplasmatic | Digoxin 16-Glucuronide [periplasm] + H+ [periplasm] → Digoxin 16-Glucuronide [cytosol] + H+ [cytosol] | several | - | - | -
DIGOXINtepp: beta-glucuronidase reaction product export Digoxin, periplasmatic | Digoxin [cytosol] → Digoxin [periplasm] | several | - | - | -
DIGOXINtex: Digoxin diffusion extracellular to periplasm | Digoxin [extracellular space] ⇌ Digoxin [periplasm] | several | - | - | -
DINtex: Deoxyinosine diffusion extracellular to periplasm | Deoxyinosine [extracellular space] ⇌ Deoxyinosine [periplasm] | several | - | - | -
DINSt2pp: deoxyinosine transport in via proton symport, periplasmatic | Deoxyinosine [periplasm] + H+ [periplasm] → Deoxyinosine [cytosol] + H+ [cytosol] | several | - | - | -
DLB_GLCtex: Deleobuvir Glucuronide diffusion extracellular to periplasm | Deleobuvir Glucuronide [extracellular space] ⇌ Deleobuvir Glucuronide [periplasm] | several | - | - | -
DLB_GLCt2pp: Glucuronate transport in via proton symport Deleobuvir Glucuronide, periplasmatic | Deleobuvir Glucuronide [periplasm] + H+ [periplasm] → Deleobuvir Glucuronide [cytosol] + H+ [cytosol] | several | - | - | -
DLBtepp: beta-glucuronidase reaction product export Deleobuvir, periplasmatic | Deleobuvir [cytosol] → Deleobuvir [periplasm] | several | - | - | -
DLBtex: Deleobuvir diffusion extracellular to periplasm | Deleobuvir [extracellular space] ⇌ Deleobuvir [periplasm] | several | - | - | -
DMAtex: Dimethylamine diffusion extracellular to periplasm | Dimethylamine [extracellular space] ⇌ Dimethylamine [periplasm] | several | - | - | -
DMAt2rpp: Dimethylamine transport via proton symport, reversible, periplasmatic | Dimethylamine [periplasm] + H+ [periplasm] ⇌ Dimethylamine [cytosol] + H+ [cytosol] | several | - | - | -
DMSOtex: Dimethyl sulfoxide diffusion extracellular to periplasm | Dimethyl sulfoxide [extracellular space] ⇌ Dimethyl sulfoxide [periplasm] | several | - | - | -
DMStex: Dimethyl sulfide diffusion extracellular to periplasm | Dimethyl sulfide [extracellular space] ⇌ Dimethyl sulfide [periplasm] | several | - | - | -
DNPZ_5DEStepp: beta-glucuronidase reaction product export 5-O-Desmethyl Donepezil, periplasmatic | 5-O-Desmethyl Donepezil [cytosol] → 5-O-Desmethyl Donepezil [periplasm] | several | - | - | -
DNPZ_5DEStex: 5-O-Desmethyl Donepezil diffusion extracellular to periplasm | 5-O-Desmethyl Donepezil [extracellular space] ⇌ 5-O-Desmethyl Donepezil [periplasm] | several | - | - | -
DNPZ_6DEStepp: beta-glucuronidase reaction product export 6-O-Desmethyldonepezil, periplasmatic | 6-O-Desmethyldonepezil [cytosol] → 6-O-Desmethyldonepezil [periplasm] | several | - | - | -
DNPZ_6DEStex: 6-O-Desmethyldonepezil diffusion extracellular to periplasm | 6-O-Desmethyldonepezil [extracellular space] ⇌ 6-O-Desmethyldonepezil [periplasm] | several | - | - | -
DNPZ_M11tex: Donepezil Metabolite M11 diffusion extracellular to periplasm | Donepezil Metabolite M11 [extracellular space] ⇌ Donepezil Metabolite M11 [periplasm] | several | - | - | -
DNPZ_M11t2pp: Glucuronate transport in via proton symport Donepezil Metabolite M11, periplasmatic | Donepezil Metabolite M11 [periplasm] + H+ [periplasm] → Donepezil Metabolite M11 [cytosol] + H+ [cytosol] | several | - | - | -
DNPZ_M12tex: Donepezil Metabolite M12 diffusion extracellular to periplasm | Donepezil Metabolite M12 [extracellular space] ⇌ Donepezil Metabolite M12 [periplasm] | several | - | - | -
DNPZ_M12t2pp: Glucuronate transport in via proton symport Donepezil Metabolite M12, periplasmatic | Donepezil Metabolite M12 [periplasm] + H+ [periplasm] → Donepezil Metabolite M12 [cytosol] + H+ [cytosol] | several | - | - | -
DNPZ_M13tex: Donepezil Metabolite M13 diffusion extracellular to periplasm | Donepezil Metabolite M13 [extracellular space] ⇌ Donepezil Metabolite M13 [periplasm] | several | - | - | -
DNPZ_M13t2pp: Glucuronate transport in via proton symport Donepezil Metabolite M13, periplasmatic | Donepezil Metabolite M13 [periplasm] + H+ [periplasm] → Donepezil Metabolite M13 [cytosol] + H+ [cytosol] | several | - | - | -
DNPZ_M14tex: Donepezil Metabolite M14 diffusion extracellular to periplasm | Donepezil Metabolite M14 [extracellular space] ⇌ Donepezil Metabolite M14 [periplasm] | several | - | - | -
DNPZ_M14t2pp: Glucuronate transport in via proton symport Donepezil Metabolite M14, periplasmatic | Donepezil Metabolite M14 [periplasm] + H+ [periplasm] → Donepezil Metabolite M14 [cytosol] + H+ [cytosol] | several | - | - | -
DNPZ_M9tepp: beta-glucuronidase reaction product export Donepezil Metabolite M9, periplasmatic | Donepezil Metabolite M9 [cytosol] → Donepezil Metabolite M9 [periplasm] | several | - | - | -
DNPZ_M9tex: Donepezil Metabolite M9 diffusion extracellular to periplasm | Donepezil Metabolite M9 [extracellular space] ⇌ Donepezil Metabolite M9 [periplasm] | several | - | - | -
DOH_ETR_GLCtex: Etravarine Dihydroxylated Glucuronide diffusion extracellular to periplasm | Etravarine Dihydroxylated Glucuronide [extracellular space] ⇌ Etravarine Dihydroxylated Glucuronide [periplasm] | several | - | - | -
DOH_ETR_GLCt2pp: Glucuronate transport in via proton symport Etravarine Dihydroxylated Glucuronide, periplasmatic | Etravarine Dihydroxylated Glucuronide [periplasm] + H+ [periplasm] → Etravarine Dihydroxylated Glucuronide [cytosol] + H+ [cytosol] | several | - | - | -
DOH_ETRtepp: beta-glucuronidase reaction product export Etravarine Dihydroxylated (M4  M5  M6), periplasmatic | Etravarine Dihydroxylated (M4, M5, M6) [cytosol] → Etravarine Dihydroxylated (M4, M5, M6) [periplasm] | several | - | - | -
DOH_ETRtex: Etravarine Dihydroxylated (M4, M5, M6) diffusion extracellular to periplasm | Etravarine Dihydroxylated (M4, M5, M6) [extracellular space] ⇌ Etravarine Dihydroxylated (M4, M5, M6) [periplasm] | several | - | - | -
DOH_VCZ_GLCtex: Dihydroxyvoriconazole Glucuronide diffusion extracellular to periplasm | Dihydroxyvoriconazole Glucuronide [extracellular space] ⇌ Dihydroxyvoriconazole Glucuronide [periplasm] | several | - | - | -
DOH_VCZ_GLCt2pp: Glucuronate transport in via proton symport Dihydroxyvoriconazole Glucuronide, periplasmatic | Dihydroxyvoriconazole Glucuronide [periplasm] + H+ [periplasm] → Dihydroxyvoriconazole Glucuronide [cytosol] + H+ [cytosol] | several | - | - | -
DOH_VCZtepp: beta-glucuronidase reaction product export Dihydroxyvoriconazole, periplasmatic | Dihydroxyvoriconazole [cytosol] → Dihydroxyvoriconazole [periplasm] | several | - | - | -
DOH_VCZtex: Dihydroxyvoriconazole diffusion extracellular to periplasm | Dihydroxyvoriconazole [extracellular space] ⇌ Dihydroxyvoriconazole [periplasm] | several | - | - | -
DRIBtex: 2-deoxy-D-ribose diffusion extracellular to periplasm | 2-deoxy-D-ribose [extracellular space] ⇌ 2-deoxy-D-ribose [periplasm] | several | - | - | -
DRIBabcpp: Deoxyribose transport via ABC system, periplasmatic | ATP [cytosol] + 2-deoxy-D-ribose [periplasm] + H2O [cytosol] → ADP [cytosol] + 2-deoxy-D-ribose [cytosol] + H+ [cytosol] + phosphate [cytosol] | several | - | - | -
DURItex: Deoxyuridine diffusion extracellular to periplasm | Deoxyuridine [extracellular space] ⇌ Deoxyuridine [periplasm] | several | - | - | -
DURIt2pp: deoxyuridine transport in via proton symport, periplasmatic | Deoxyuridine [periplasm] + H+ [periplasm] → Deoxyuridine [cytosol] + H+ [cytosol] | several | - | - | -
DXO_GLCtex: Dextrorphan O-Glucuronide diffusion extracellular to periplasm | Dextrorphan O-Glucuronide [extracellular space] ⇌ Dextrorphan O-Glucuronide [periplasm] | several | - | - | -
DXO_GLCt2pp: Glucuronate transport in via proton symport Dextrorphan O-Glucuronide, periplasmatic | Dextrorphan O-Glucuronide [periplasm] + H+ [periplasm] → Dextrorphan O-Glucuronide [cytosol] + H+ [cytosol] | several | - | - | -
DXOtepp: beta-glucuronidase reaction product export Dextrorphan, periplasmatic | Dextrorphan [cytosol] → Dextrorphan [periplasm] | several | - | - | -
DXOtex: Dextrorphan diffusion extracellular to periplasm | Dextrorphan [extracellular space] ⇌ Dextrorphan [periplasm] | several | - | - | -
EFV_GLCtex: Efavirenz Glucuronide diffusion extracellular to periplasm | Efavirenz Glucuronide [extracellular space] ⇌ Efavirenz Glucuronide [periplasm] | several | - | - | -
EFV_GLCt2pp: Glucuronate transport in via proton symport Efavirenz Glucuronide, periplasmatic | Efavirenz Glucuronide [periplasm] + H+ [periplasm] → Efavirenz Glucuronide [cytosol] + H+ [cytosol] | several | - | - | -
EFVtepp: beta-glucuronidase reaction product export Efavirenz, periplasmatic | Efavirenz [cytosol] → Efavirenz [periplasm] | several | - | - | -
EFVtex: Efavirenz diffusion extracellular to periplasm | Efavirenz [extracellular space] ⇌ Efavirenz [periplasm] | several | - | - | -
ELTR_GLCtex: Eltrombopag Glucuronide (M2) diffusion extracellular to periplasm | Eltrombopag Glucuronide (M2) [extracellular space] ⇌ Eltrombopag Glucuronide (M2) [periplasm] | several | - | - | -
ELTR_GLCt2pp: Glucuronate transport in via proton symport Eltrombopag Glucuronide (M2), periplasmatic | Eltrombopag Glucuronide (M2) [periplasm] + H+ [periplasm] → Eltrombopag Glucuronide (M2) [cytosol] + H+ [cytosol] | several | - | - | -
ELTR_M3tex: Eltrombopag M3 (Glucuronide Conjugate) diffusion extracellular to periplasm | Eltrombopag M3 (Glucuronide Conjugate) [extracellular space] ⇌ Eltrombopag M3 (Glucuronide Conjugate) [periplasm] | several | - | - | -
ELTR_M3t2pp: Glucuronate transport in via proton symport Eltrombopag M3 (Glucuronide Conjugate), periplasmatic | Eltrombopag M3 (Glucuronide Conjugate) [periplasm] + H+ [periplasm] → Eltrombopag M3 (Glucuronide Conjugate) [cytosol] + H+ [cytosol] | several | - | - | -
ELTR_M4tex: Eltrombopag M4 (Glucuronide Conjugate) diffusion extracellular to periplasm | Eltrombopag M4 (Glucuronide Conjugate) [extracellular space] ⇌ Eltrombopag M4 (Glucuronide Conjugate) [periplasm] | several | - | - | -
ELTR_M4t2pp: Glucuronate transport in via proton symport Eltrombopag M4 (Glucuronide Conjugate), periplasmatic | Eltrombopag M4 (Glucuronide Conjugate) [periplasm] + H+ [periplasm] → Eltrombopag M4 (Glucuronide Conjugate) [cytosol] + H+ [cytosol] | several | - | - | -
ELTRtepp: beta-glucuronidase reaction product export Eltrombopag, periplasmatic | Eltrombopag [cytosol] → Eltrombopag [periplasm] | several | - | - | -
ELTRtex: Eltrombopag diffusion extracellular to periplasm | Eltrombopag [extracellular space] ⇌ Eltrombopag [periplasm] | several | - | - | -
ESTRADIOLGLCtex: 17beta-estradiol 3-glucosiduronic acid diffusion extracellular to periplasm | 17beta-estradiol 3-glucosiduronic acid [extracellular space] ⇌ 17beta-estradiol 3-glucosiduronic acid [periplasm] | several | - | - | -
ESTRADIOLGLCt2ipp: Glucuronate transport in via proton symport estradiol-17-glucuronide, periplasmatic | 17beta-estradiol 3-glucosiduronic acid [periplasm] + H+ [periplasm] → 17beta-estradiol 3-glucosiduronic acid [cytosol] + H+ [cytosol] | several | - | - | -
ESTRADIOLtepp: beta-glucuronidase reaction product export estradiol, periplasmatic | Estradiol c [cytosol] → Estradiol c [periplasm] | several | - | - | -
ESTRADIOLtex: estradiol diffusion extracellular to periplasm | Estradiol c [extracellular space] ⇌ Estradiol c [periplasm] | several | - | - | -
ESTRIOLGLCtex: 16-Glucuronide-estriol diffusion extracellular to periplasm | 16-Glucuronide-estriol [extracellular space] ⇌ 16-Glucuronide-estriol [periplasm] | several | - | - | -
ESTRIOLGLCt2pp: Glucuronate transport in via proton symport estriol-16-glucuronide, periplasmatic | 16-Glucuronide-estriol [periplasm] + H+ [periplasm] → 16-Glucuronide-estriol [cytosol] + H+ [cytosol] | several | - | - | -
ESTRIOLtepp: beta-glucuronidase reaction product export estriol, periplasmatic | Estriol c [cytosol] → Estriol c [periplasm] | several | - | - | -
ESTRIOLtex: estriol diffusion extracellular to periplasm | Estriol c [extracellular space] ⇌ Estriol c [periplasm] | several | - | - | -
ESTRONEGLCtex: estrone 3-glucosiduronic acid diffusion extracellular to periplasm | estrone 3-glucosiduronic acid [extracellular space] ⇌ estrone 3-glucosiduronic acid [periplasm] | several | - | - | -
ESTRONEGLCt2pp: Glucuronate transport in via proton symport Estrone-3-glucuronide, periplasmatic | estrone 3-glucosiduronic acid [periplasm] + H+ [periplasm] → estrone 3-glucosiduronic acid [cytosol] + H+ [cytosol] | several | - | - | -
ESTRONEtex: estrone diffusion extracellular to periplasm | Estrone cytosol [extracellular space] ⇌ Estrone cytosol [periplasm] | several | - | - | -
ESTRONEtpp: beta-glucuronidase reaction product export estrone, periplasmatic | Estrone cytosol [cytosol] → Estrone cytosol [periplasm] | several | - | - | -
ETHAtex: etha[c] diffusion extracellular to periplasm | Ethanolamine [extracellular space] ⇌ Ethanolamine [periplasm] | several | - | - | -
ETHAt2pp: Ethanolamine transport in via proton symport, periplasmatic | Ethanolamine [periplasm] + H+ [periplasm] → Ethanolamine [cytosol] + H+ [cytosol] | several | - | - | -
ETHSO3tex: ethanesulfonate diffusion extracellular to periplasm | ethanesulfonate [extracellular space] ⇌ ethanesulfonate [periplasm] | several | - | - | -
ETHSO3abcpp: ethanesulfonate transport via ABC system, periplasmatic | ATP [cytosol] + ethanesulfonate [periplasm] + H2O [cytosol] → ADP [cytosol] + ethanesulfonate [cytosol] + H+ [cytosol] + phosphate [cytosol] | several | - | - | -
ETOHtex: ethanol diffusion extracellular to periplasm | Ethanol [extracellular space] ⇌ Ethanol [periplasm] | several | - | - | -
ETOHt2rpp: ethanol reversible transport via proton symport, periplasmatic | Ethanol [periplasm] + H+ [periplasm] ⇌ Ethanol [cytosol] + H+ [cytosol] | several | - | - | -
EZTMB_GLCtex: Ezetimibe Glucuronide diffusion extracellular to periplasm | Ezetimibe Glucuronide [extracellular space] ⇌ Ezetimibe Glucuronide [periplasm] | several | - | - | -
EZTMB_GLCt2pp: Glucuronate transport in via proton symport Ezetimibe Glucuronide, periplasmatic | Ezetimibe Glucuronide [periplasm] + H+ [periplasm] → Ezetimibe Glucuronide [cytosol] + H+ [cytosol] | several | - | - | -
EZTMBtepp: beta-glucuronidase reaction product export Ezetimibe, periplasmatic | Ezetimibe [cytosol] → Ezetimibe [periplasm] | several | - | - | -
EZTMBtex: Ezetimibe diffusion extracellular to periplasm | Ezetimibe [extracellular space] ⇌ Ezetimibe [periplasm] | several | - | - | -
FALDtex: formaldehyde diffusion extracellular to periplasm | formaldehyde [extracellular space] ⇌ formaldehyde [periplasm] | several | - | - | -
r1421pp: Free Diffusion, periplasmatic | formaldehyde [periplasm] ⇌ formaldehyde [cytosol] | several | - | - | -
FCSNtex: 5-Fluorocytosine diffusion extracellular to periplasm | 5-Fluorocytosine [extracellular space] ⇌ 5-Fluorocytosine [periplasm] | several | - | - | -
FCSNtpp: 5-fluorocytosine transport via Faciliated Diffusion, periplasmatic | 5-Fluorocytosine [periplasm] ⇌ 5-Fluorocytosine [cytosol] | several | - | - | -
FE2tex: Fe2+ diffusion extracellular to periplasm | Fe2+ [extracellular space] ⇌ Fe2+ [periplasm] | several | - | - | -
FE2abcpp: iron (II) transport via ABC system, periplasmatic | ATP [cytosol] + Fe2+ [periplasm] + H2O [cytosol] → ADP [cytosol] + Fe2+ [cytosol] + H+ [cytosol] + phosphate [cytosol] | several | - | - | -
FE3tex: Fe3+ diffusion extracellular to periplasm | Fe3+ [extracellular space] ⇌ Fe3+ [periplasm] | several | - | - | -
FE3abcpp: iron (III) transport via ABC system, periplasmatic | ATP [cytosol] + Fe3+ [periplasm] + H2O [cytosol] → ADP [cytosol] + Fe3+ [cytosol] + H+ [cytosol] + phosphate [cytosol] | several | 3.6.3.30 | - | -
FE3t4pp: iron III transport, periplasmatic | Fe3+ [periplasm] → Fe3+ [cytosol] | several | - | - | -
FECRMtex: Ferrichrome diffusion extracellular to periplasm | Ferrichrome [extracellular space] ⇌ Ferrichrome [periplasm] | several | - | - | -
FECRMabcpp: Ferrichrome transport via ABC module, periplasmatic | ATP [cytosol] + Ferrichrome [periplasm] + H2O [cytosol] → ADP [cytosol] + Ferrichrome [cytosol] + H+ [cytosol] + phosphate [cytosol] | several | 3.6.3.34 | - | -
FOLtepp: Folate secretion, periplasmatic | Folate [cytosol] → Folate [periplasm] | several | - | - | -
FOLtex: Folate diffusion extracellular to periplasm | Folate [extracellular space] ⇌ Folate [periplasm] | several | - | - | -
FORtex: Formate diffusion extracellular to periplasm | Formate [extracellular space] ⇌ Formate [periplasm] | several | - | - | -
FORt2rpp: formate transport in via proton symport, periplasmatic | Formate [periplasm] + H+ [periplasm] ⇌ Formate [cytosol] + H+ [cytosol] | several | - | - | -
FRUURtex: D-Fructuronate diffusion extracellular to periplasm | D-Fructuronate [extracellular space] ⇌ D-Fructuronate [periplasm] | several | - | - | -
FRUURt2rpp: D-fructuronate transport via proton symport, reversible, periplasmatic | D-Fructuronate [periplasm] + H+ [periplasm] ⇌ D-Fructuronate [cytosol] + H+ [cytosol] | several | - | - | -
FRUtex: D-Fructose diffusion extracellular to periplasm | D-Fructose [extracellular space] ⇌ D-Fructose [periplasm] | several | - | - | -
FRUptspp: D-fructose transport via PEP:Pyr PTS, periplasmatic | D-Fructose [periplasm] + Phosphoenolpyruvate [cytosol] → D-Fructose 1-phosphate [cytosol] + Pyruvate [cytosol] | several | - | - | -
FUC1P_Ltex: L-Fucose 1-phosphate diffusion extracellular to periplasm | L-Fucose 1-phosphate [extracellular space] ⇌ L-Fucose 1-phosphate [periplasm] | several | - | - | -
F1PPtpp: Fucose 1-phosphate transport via phosphate antiport, periplasmatic | L-Fucose 1-phosphate [periplasm] + 2 phosphate [cytosol] ⇌ L-Fucose 1-phosphate [cytosol] + 2 phosphate [periplasm] | several | - | - | -
FUMtex: Fumarate diffusion extracellular to periplasm | Fumarate [extracellular space] ⇌ Fumarate [periplasm] | several | - | - | -
FUMt2_2pp: Fumarate transport via proton symport (2 H), periplasmatic | Fumarate [periplasm] + 2 H+ [periplasm] → Fumarate [cytosol] + 2 H+ [cytosol] | several | - | - | -
FUMtpp: Fumarate transport via diffusion, periplasmatic | Fumarate [cytosol] ⇌ Fumarate [periplasm] | several | - | - | -
FUMt2pp: fumarate irreversible transport via symport, periplasmatic | Fumarate [periplasm] + H+ [periplasm] → Fumarate [cytosol] + H+ [cytosol] | several | - | - | -
FVSGLUCtex: fluvstatin-glucuronide diffusion extracellular to periplasm | fluvstatin-glucuronide [extracellular space] ⇌ fluvstatin-glucuronide [periplasm] | several | - | - | -
FVSGLUCt2pp: Glucuronate transport in via proton symport fluvstatin-glucuronide, periplasmatic | fluvstatin-glucuronide [periplasm] + H+ [periplasm] → fluvstatin-glucuronide [cytosol] + H+ [cytosol] | several | - | - | -
FVSTETGLUtex: des-isopropyl-dihydro-fluvastatin-tetranor-glucuronide diffusion extracellular to periplasm | des-isopropyl-dihydro-fluvastatin-tetranor-glucuronide [extracellular space] ⇌ des-isopropyl-dihydro-fluvastatin-tetranor-glucuronide [periplasm] | several | - | - | -
FVSTETGLUt2pp: Glucuronate transport in via proton symport des-isopropyl-dihydro-fluvastatin-tetranor-glucuronide, periplasmatic | des-isopropyl-dihydro-fluvastatin-tetranor-glucuronide [periplasm] + H+ [periplasm] → des-isopropyl-dihydro-fluvastatin-tetranor-glucuronide [cytosol] + H+ [cytosol] | several | - | - | -
FVSTETtepp: beta-glucuronidase reaction product export des-isopropyl-dihydro-fluvastatin-tetranor, periplasmatic | des-isopropyl-dihydro-fluvastatin-tetranor [cytosol] → des-isopropyl-dihydro-fluvastatin-tetranor [periplasm] | several | - | - | -
FVSTETtex: des-isopropyl-dihydro-fluvastatin-tetranor diffusion extracellular to periplasm | des-isopropyl-dihydro-fluvastatin-tetranor [extracellular space] ⇌ des-isopropyl-dihydro-fluvastatin-tetranor [periplasm] | several | - | - | -
FVStepp: beta-glucuronidase reaction product export fluvastatin, periplasmatic | fluvastatin [cytosol] → fluvastatin [periplasm] | several | - | - | -
FVStex: fluvastatin diffusion extracellular to periplasm | fluvastatin [extracellular space] ⇌ fluvastatin [periplasm] | several | - | - | -
G6Ptex: D-Glucose 6-phosphate diffusion extracellular to periplasm | D-Glucose 6-phosphate [extracellular space] ⇌ D-Glucose 6-phosphate [periplasm] | several | - | - | -
G6Pt6_2pp: Glucose-6-phosphate transport via phosphate antiport, periplasmatic | D-Glucose 6-phosphate [periplasm] + 2 phosphate [cytosol] → D-Glucose 6-phosphate [cytosol] + 2 phosphate [periplasm] | several | - | - | -
GALCTN_Dtex: D-Galactonate diffusion extracellular to periplasm | D-Galactonate [extracellular space] ⇌ D-Galactonate [periplasm] | several | - | - | -
GALCTNt2rpp: D-galactonate transport via proton symport, reversible, periplasmatic | D-Galactonate [periplasm] + H+ [periplasm] ⇌ D-Galactonate [cytosol] + H+ [cytosol] | several | - | - | -
GALCT_Dtex: D-Galactarate diffusion extracellular to periplasm | D-Galactarate [extracellular space] ⇌ D-Galactarate [periplasm] | several | - | - | -
GALACtpp: galactarate transport in via proton symport, periplasmatic | D-Galactarate [periplasm] + H+ [periplasm] ⇌ D-Galactarate [cytosol] + H+ [cytosol] | several | - | - | -
GALTtex: galactitol diffusion extracellular to periplasm | galactitol [extracellular space] ⇌ galactitol [periplasm] | several | - | - | -
GALTptspp: Galactitol transport via PEP:Pyr PTS, periplasmatic | galactitol [periplasm] + Phosphoenolpyruvate [cytosol] → Galactitol 1-phosphate [cytosol] + Pyruvate [cytosol] | several | - | - | -
GALURt2rpp: galacturonate transport in via proton symport, periplasmatic | D-Galacturonate [cytosol] + H+ [cytosol] ⇌ D-Galacturonate [periplasm] + H+ [periplasm] | several | - | - | -
GALURtex: D-Galacturonate diffusion extracellular to periplasm | D-Galacturonate [extracellular space] ⇌ D-Galacturonate [periplasm] | several | - | - | -
GALtex: D-Galactose diffusion extracellular to periplasm | D-Galactose [extracellular space] ⇌ D-Galactose [periplasm] | several | - | - | -
GALabcpp: D-galactose transport via ABC system, periplasmatic | ATP [cytosol] + D-Galactose [periplasm] + H2O [cytosol] → ADP [cytosol] + D-Galactose [cytosol] + H+ [cytosol] + phosphate [cytosol] | several | 3.6.3.17 | - | -
GALt1rpp: Galactose Transport (Uniport), periplasmatic | D-Galactose [periplasm] ⇌ D-Galactose [cytosol] | several | - | - | -
GALt2_2ipp: D-Galactose Transport via Proton Symport, periplasmatic | D-Galactose [periplasm] + 2 H+ [periplasm] → D-Galactose [cytosol] + 2 H+ [cytosol] | several | - | - | -
GAMtex: D-Glucosamine diffusion extracellular to periplasm | D-Glucosamine [extracellular space] ⇌ D-Glucosamine [periplasm] | several | - | - | -
GAMptspp: D-glucosamine transport via PEP:Pyr PTS, periplasmatic | D-Glucosamine [periplasm] + Phosphoenolpyruvate [cytosol] → D-Glucosamine 6-phosphate [cytosol] + Pyruvate [cytosol] | several | - | - | -
GBBTNtpp: gamma-butyrobetaine transport, periplasmatic | gamma-butyrobetaine [cytosol] → gamma-butyrobetaine [periplasm] | several | - | - | -
GCHOLAtex: Glycocholate diffusion extracellular to periplasm | glycocholate [extracellular space] ⇌ glycocholate [periplasm] | several | - | - | -
GLC3MEACPtex: glucuronide-conjugate of 3-methoxy-acetaminophen diffusion extracellular to periplasm | glucuronide-conjugate of 3-methoxy-acetaminophen [extracellular space] ⇌ glucuronide-conjugate of 3-methoxy-acetaminophen [periplasm] | several | - | - | -
GLC3MEACPt2pp: Glucuronate transport in via proton symport glucuronide-conjugate of 3-methoxy-acetaminophen, periplasmatic | glucuronide-conjugate of 3-methoxy-acetaminophen [periplasm] + H+ [periplasm] → glucuronide-conjugate of 3-methoxy-acetaminophen [cytosol] + H+ [cytosol] | several | - | - | -
GLCNtex: D-gluconate diffusion extracellular to periplasm | D-gluconate [extracellular space] ⇌ D-gluconate [periplasm] | several | - | - | -
GLCNt2rpp: D-gluconate transport via proton symport, reversible, periplasmatic | D-gluconate [periplasm] + H+ [periplasm] ⇌ D-gluconate [cytosol] + H+ [cytosol] | several | - | - | -
GLCRtex: D-glucarate(2-) diffusion extracellular to periplasm | D-glucarate(2-) [extracellular space] ⇌ D-glucarate(2-) [periplasm] | several | - | - | -
GLCRt2pp: glucarate transport in via proton symport, periplasmatic | D-glucarate(2-) [periplasm] + H+ [periplasm] ⇌ D-glucarate(2-) [cytosol] + H+ [cytosol] | several | - | - | -
GLCURtex: D-glucuronate diffusion extracellular to periplasm | D-glucuronate [extracellular space] ⇌ D-glucuronate [periplasm] | several | - | - | -
GLCURt2rpp: glucuronate transport in via proton symport, periplasmatic | D-glucuronate [periplasm] + H+ [periplasm] ⇌ D-glucuronate [cytosol] + H+ [cytosol] | several | - | - | -
GLC_Dtex: D-glucose diffusion extracellular to periplasm | D-glucose [extracellular space] ⇌ D-glucose [periplasm] | several | - | - | -
GLCabcpp: D-glucose transport via ABC system, periplasmatic | ATP [cytosol] + D-glucose [periplasm] + H2O [cytosol] → ADP [cytosol] + D-glucose [cytosol] + H+ [cytosol] + phosphate [cytosol] | several | 3.6.3.17 | - | -
GLCptspp: D-glucose transport via PEP:Pyr PTS, periplasmatic | D-glucose [periplasm] + Phosphoenolpyruvate [cytosol] → D-Glucose 6-phosphate [cytosol] + Pyruvate [cytosol] | several | - | - | -
GLN_Ltex: L-glutamine diffusion extracellular to periplasm | L-glutamine [extracellular space] ⇌ L-glutamine [periplasm] | several | - | - | -
GLNabcpp: L-glutamine transport via ABC system, periplasmatic | ATP [cytosol] + L-glutamine [periplasm] + H2O [cytosol] → ADP [cytosol] + L-glutamine [cytosol] + H+ [cytosol] + phosphate [cytosol] | several | 3.6.3.21 | - | -
GLNt2rpp: L-glutamine reversible transport via proton symport, periplasmatic | L-glutamine [periplasm] + H+ [periplasm] ⇌ L-glutamine [cytosol] + H+ [cytosol] | several | - | - | -
GLTMN_GLCtex: Galantamine Glucuronide diffusion extracellular to periplasm | Galantamine Glucuronide [extracellular space] ⇌ Galantamine Glucuronide [periplasm] | several | - | - | -
GLTMN_GLCt2pp: Glucuronate transport in via proton symport Galantamine Glucuronide, periplasmatic | Galantamine Glucuronide [periplasm] + H+ [periplasm] → Galantamine Glucuronide [cytosol] + H+ [cytosol] | several | - | - | -
GLTMNtepp: beta-glucuronidase reaction product export Galantamine, periplasmatic | Galantamine [cytosol] → Galantamine [periplasm] | several | - | - | -
GLTMNtex: Galantamine diffusion extracellular to periplasm | Galantamine [extracellular space] ⇌ Galantamine [periplasm] | several | - | - | -
GLU_Ltex: L-glutamate diffusion extracellular to periplasm | L-glutamate [extracellular space] ⇌ L-glutamate [periplasm] | several | - | - | -
GLUabcpp: L-glutamate transport via ABC system, periplasmatic | ATP [cytosol] + L-glutamate [periplasm] + H2O [cytosol] → ADP [cytosol] + L-glutamate [cytosol] + H+ [cytosol] + phosphate [cytosol] | several | 3.6.3.21 | - | -